Carbon fixation pathways in prokaryotes - Bradyrhizobium sp. SK17
KEGG pathway brk00720
Organism: Bradyrhizobium sp. SK17 (Prokaryotes > Bacteria > Alphaproteobacteria > Bradyrhizobium)
Projected from a reference pathway through KEGG orthologs, so not all of it need apply to this organism.
Class: Metabolism > Energy metabolism

Reductive citrate cycle (Arnon-Buchanan cycle) (module M00173, partly present)
1) Acetyl-CoA => Pyruvate. 2 Reduced ferredoxin + Acetyl-CoA + CO2 + 2 H+ <=> 2 Oxidized ferredoxin + Pyruvate + CoA (R01196, EC 1.2.7.11). Catalysed by 2-oxoglutarate/2-oxoacid ferredoxin oxidoreductase subunit alpha: CWS35_34365; 2-oxoglutarate/2-oxoacid ferredoxin oxidoreductase subunit beta: CWS35_34370.
2) Pyruvate => Phosphoenolpyruvate. ATP + Pyruvate + Orthophosphate <=> AMP + Phosphoenolpyruvate + Diphosphate (R00206, EC 2.7.9.1). Catalysed by pyruvate, orthophosphate dikinase: CWS35_34080.
3) Phosphoenolpyruvate => Oxaloacetate. Orthophosphate + Oxaloacetate <=> H2O + Phosphoenolpyruvate + CO2 (R00345, EC 4.1.1.31). Catalysed by phosphoenolpyruvate carboxylase: CWS35_18000.
4) Oxaloacetate => (S)-Malate. (S)-Malate + NAD+ <=> Oxaloacetate + NADH + H+ (R00342, EC 1.1.1.37). Catalysed by malate dehydrogenase: mdh (CWS35_07155).
5) (S)-Malate <=> Fumarate. (S)-Malate <=> Fumarate + H2O (R01082, EC 4.2.1.2). Catalysed by fumarate hydratase, class I: CWS35_30975; fumarate hydratase, class II: fumC (CWS35_33250).
6) Fumarate <=> Succinate. Quinone + Succinate <=> Hydroquinone + Fumarate (R02164, EC 1.3.5.1). Catalysed by succinate dehydrogenase flavoprotein subunit: CWS35_06840; succinate dehydrogenase iron-sulfur subunit: CWS35_06835; succinate dehydrogenase cytochrome b subunit: sdhC (CWS35_06850); succinate dehydrogenase membrane anchor subunit: sdhD (CWS35_06845).
7) Succinate => Succinyl-CoA. ATP + Succinate + CoA <=> ADP + Orthophosphate + Succinyl-CoA (R00405, EC 6.2.1.5). Catalysed by succinyl-CoA synthetase alpha subunit: CWS35_07170; succinyl-CoA synthetase beta subunit: CWS35_07160.
8) Succinyl-CoA => 2-Oxoglutarate. 2 Reduced ferredoxin + Succinyl-CoA + CO2 + 2 H+ <=> 2 Oxidized ferredoxin + 2-Oxoglutarate + CoA (R01197, EC 1.2.7.11, 1.2.7.3). Catalysed by 2-oxoglutarate/2-oxoacid ferredoxin oxidoreductase subunit alpha: CWS35_34365; 2-oxoglutarate/2-oxoacid ferredoxin oxidoreductase subunit beta: CWS35_34370.
9) 2-Oxoglutarate => Isocitrate. Isocitrate + NADP+ <=> 2-Oxoglutarate + CO2 + NADPH + H+ (R00267, EC 1.1.1.42). Catalysed by isocitrate dehydrogenase: CWS35_30775.
10) Isocitrate => cis-Aconitate. Isocitrate <=> cis-Aconitate + H2O (R01900, EC 4.2.1.3). Catalysed by aconitate hydratase: acnA (CWS35_07110).
11) cis-Aconitate => Citrate. Citrate <=> cis-Aconitate + H2O (R01325, EC 4.2.1.3). Catalysed by aconitate hydratase: acnA.
12) Citrate => (3S)-Citryl-CoA. Reaction R01322. No gene is listed for this step.
13) (3S)-Citryl-CoA => Oxaloacetate + Acetyl-CoA. Reaction R00354. No gene is listed for this step.

Further reactions
Acetyl-CoA => Malonyl-CoA. ATP + Acetyl-CoA + HCO3- <=> ADP + Orthophosphate + Malonyl-CoA (R00742, EC 6.4.1.2). Catalysed by acetyl-CoA carboxylase, biotin carboxylase subunit: accC (CWS35_23050); acetyl-CoA carboxylase carboxyl transferase subunit alpha: CWS35_04185; acetyl-CoA carboxylase carboxyl transferase subunit beta: CWS35_05595; acetyl-CoA carboxylase biotin carboxyl carrier protein: accB (CWS35_23055).
(S)-Methylmalonyl-CoA => (R)-Methylmalonyl-CoA. (R)-Methylmalonyl-CoA <=> (S)-Methylmalonyl-CoA (R02765, EC 5.1.99.1). Catalysed by methylmalonyl-CoA/ethylmalonyl-CoA epimerase: mce (CWS35_26005).
(R)-Methylmalonyl-CoA <=> Succinyl-CoA (R00833, EC 5.4.99.2). Catalysed by methylmalonyl-CoA mutase: CWS35_18530, CWS35_18540.
3-Methylfumaryl-CoA => (3S)-Citramalyl-CoA. 3-Methylfumaryl-CoA + H2O <=> (3S)-Citramalyl-CoA (R09282, EC 4.2.1.153). Catalysed by 3-methylfumaryl-CoA hydratase: CWS35_35360.
4-Hydroxybutyryl-CoA => Crotonoyl-CoA. 4-Hydroxybutyryl-CoA <=> Crotonoyl-CoA + H2O (R10782, EC 4.2.1.120). Catalysed by 4-hydroxybutyryl-CoA dehydratase / vinylacetyl-CoA-Delta-isomerase: CWS35_16070, CWS35_35405.
Acetoacetyl-CoA => Acetyl-CoA. 2 Acetyl-CoA <=> CoA + Acetoacetyl-CoA (R00238, EC 2.3.1.9). Catalysed by acetyl-CoA C-acetyltransferase: CWS35_02525, CWS35_04440, CWS35_14010, CWS35_17910, CWS35_20945, CWS35_27810, CWS35_27895, CWS35_32885.
10-Formyltetrahydrofolate => 5,10-Methenyltetrahydrofolate. 5,10-Methenyltetrahydrofolate + H2O <=> 10-Formyltetrahydrofolate + H+ (R01655, EC 3.5.4.9). Catalysed by methylenetetrahydrofolate dehydrogenase (NADP+) / methenyltetrahydrofolate cyclohydrolase: CWS35_06675, CWS35_21020.
5,10-Methenyltetrahydrofolate => 5,10-Methylenetetrahydrofolate. 5,10-Methylenetetrahydrofolate + NADP+ <=> 5,10-Methenyltetrahydrofolate + NADPH (R01220, EC 1.5.1.5). Catalysed by methylenetetrahydrofolate dehydrogenase (NADP+) / methenyltetrahydrofolate cyclohydrolase: CWS35_06675, CWS35_21020.
5,10-Methylenetetrahydrofolate => 5-Methyltetrahydrofolate. 5-Methyltetrahydrofolate + NAD+ <=> 5,10-Methylenetetrahydrofolate + NADH + H+ (R07168, EC 1.5.1.54). Catalysed by methylenetetrahydrofolate reductase (NADH): metF (CWS35_02335).
Acetate => Acetyl-CoA. ATP + Acetate + CoA <=> AMP + Diphosphate + Acetyl-CoA (R00235, EC 6.2.1.1). Catalysed by acetyl-CoA synthetase: acs (CWS35_06545), CWS35_27695, CWS35_29005, CWS35_36770.
